Methane metabolism in Bacillus subtilis subsp. subtilis str. 168
Subsystem of Mergem of Model Exported from COBRA Toolbox translated to bigg (mergem v1.1.0) (felipeg210303/Bacillus_GEMs_Paper), a genome-scale metabolic model of Bacillus subtilis subsp. subtilis str. 168. It holds 3 reactions and 3 genes.
The model file names no subsystems; reactions are grouped by the subsystem or pathway that their identifiers have in BiGG, VMH, KEGG or MetaCyc, so a group may be only a fragment of its pathway.

- D-arabino-3-Hexulose 6-phosphate|D-arabino-6-Phospho-hex-3-ulose => D-Fructose6-phosphate in the unknown or cytosol or extracellular. 6-phospho-3-hexuloisomerase, encoded by hxlB.
- H2O|Water|HO-|OH-|h2o + (2R)-O-Phospho-3-sulfolactate|(2R)-Phosphosulfolactate => (2R)-3-Sulfolactate + H+|h+ + Orthophosphate|Phosphate|Phosphoric acid|Orthophosphoric acid|phosphate|pi in the unknown or cytosol or extracellular. Probable 2-phosphosulfolactate phosphatase (EC 3.1.3.71), encoded by slpH.
- (2R)-O-Phospho-3-sulfolactate|(2R)-Phosphosulfolactate <=> Sulfite|Hydrogen sulfite|HSO3-|Sulfite (HSO3)-|Bisulfite|sulfite|H2SO3 + Phosphoenolpyruvate|Phosphoenolpyruvic acid|PEP|phosphoenolpyruvate in the unknown or cytosol or extracellular. Phosphosulfolactate synthase (EC 4.4.1.19), encoded by slpS.

Genes: hxlB, slpH, slpS